Path2Models BMID000000140560: Glyoxylate and dicarboxylate metabolism
Organism: Geobacillus thermoleovorans CCB_US3_UF5
34 reactions and 49 genes.
The model assigns no subsystems; reactions are grouped by the KEGG pathway of their KEGG reaction, so a group may be only a fragment of its pathway. Arrows are two-way because the pipeline did not curate directions.

1. isocitrate hydro-lyase (cis-aconitate-forming) (MNXR30609_i), EC 4.2.1.3
   H2O + cis-aconitate(3-) ⇌ isocitrate(3-)  (intracellular)
   Genes: GTCCBUS3UF5_15490

2. isocitrate glyoxylate-lyase (succinate-forming) (MNXR31733_i), EC 4.1.3.1
   isocitrate(3-) ⇌ succinate(2-) + glyoxylate  (intracellular)
   Genes: GTCCBUS3UF5_7500

3. acetyl-CoA:glyoxylate C-acetyltransferase (thioester-hydrolysing, carboxymethyl-forming) (MNXR3388_i), EC 2.3.3.9, 4.1.3.2
   H2O + acetyl-CoA(4-) + glyoxylate ⇌ H(+) + CoA + (S)-malate  (intracellular)
   Genes: GTCCBUS3UF5_17690 or MetaCyc_GJY8_1821_MONOMER

4. (S)-malate:NAD+ oxidoreductase (MNXR3464_i), EC 1.1.1.299, 1.1.1.37, 1.1.1.38
   H(+) + NADH(2-) + oxaloacetate ⇌ NAD(+) + (S)-malate  (intracellular)
   Genes: GTCCBUS3UF5_30790

5. (S)-Malate:CoA ligase (ADP-forming) (MNXR9750_i), EC 6.2.1.9
   CoA + ATP + (S)-malate ⇌ (S)-malyl-CoA + ADP + phosphate  (intracellular)
   Genes: MetaCyc_GJY8_1454_MONOMER

6. (3S)-3-carboxy-3-hydroxypropanoyl-CoA glyoxylate-lyase (acetyl-CoA-forming) (MNXR7109_i), EC 4.1.3.24
   acetyl-CoA(4-) + glyoxylate ⇌ (S)-malyl-CoA  (intracellular)

7. Formate:NAD+ oxidoreductase (MNXR2200_i), EC 1.2.1.2
   formate + NAD(+) ⇌ NADH(2-) + CO(2)  (intracellular)
   Genes: GTCCBUS3UF5_5750 or MetaCyc_GJY8_2601_MONOMER

8. glycine synthase (MNXR2758_i), EC 1.4.4.2, 1.8.1.4, 2.1.2.10
   glycine + (6S)-5,6,7,8-tetrahydrofolate + NAD(+) ⇌ NADH(2-) + CO(2) + NH4(+) + (6R)-5,10-methylenetetrahydrofolate  (intracellular)
   Genes: GTCCBUS3UF5_33640 or GTCCBUS3UF5_27380 or MetaCyc_GJY8_1293_MONOMER

9. 5,10-Methylenetetrahydrofolate:glycine hydroxymethyltransferase (MNXR2619_i), EC 2.1.2.1
   (6R)-5,10-methylenetetrahydrofolate + H2O + glycine ⇌ L-serine + (6S)-5,6,7,8-tetrahydrofolate  (intracellular)
   Genes: GTCCBUS3UF5_37810 or GTCCBUS3UF5_27380 or MetaCyc_GJY8_3172_MONOMER or MetaCyc_GJY8_3861_MONOMER

10. L-Serine:glyoxylate aminotransferase (MNXR5465_i), EC 2.6.1.45
   L-serine + glyoxylate ⇌ glycine + 3-hydroxypyruvate  (intracellular)
   Genes: GTCCBUS3UF5_37810

11. hydroxypyruvate aldose-ketose-isomerase (MNXR3014_i), EC 5.3.1.22
   3-hydroxypyruvate ⇌ 2-hydroxy-3-oxopropanoate  (intracellular)
   Genes: GTCCBUS3UF5_17630 or MetaCyc_GJY8_1815_MONOMER

12. D-Glycerate:NAD+ 2-oxidoreductase (MNXR2769_i), EC 1.1.1.26, 1.1.1.29, 1.1.1.79, 1.1.1.81
   H(+) + NADH(2-) + 3-hydroxypyruvate ⇌ D-glycerate + NAD(+)  (intracellular)
   Genes: MetaCyc_GJY8_3400_MONOMER

13. ATP:(R)-glycerate 3-phosphotransferase (MNXR2756_i), EC 2.7.1.31
   H(+) + 3-phospho-D-glycerate + ADP ⇌ D-glycerate + ATP  (intracellular)
   Genes: GTCCBUS3UF5_38810 or MetaCyc_GJY8_3959_MONOMER

14. D-Glycerate:NADP+ 2-oxidoreductase (MNXR3016_i), EC 1.1.1.79, 1.1.1.81, 1.1.1.92
   H(+) + 3-hydroxypyruvate + NADPH ⇌ D-glycerate + NADP(+)  (intracellular)

15. glycolate:NADP+ oxidoreductase (MNXR2760_i), EC 1.1.1.26, 1.1.1.79
   H(+) + NADPH + glyoxylate ⇌ glycolate + NADP(+)  (intracellular)
   Genes: GTCCBUS3UF5_17660 or GTCCBUS3UF5_17670

16. Glycolate:oxygen 2-oxidoreductase (MNXR2764_i), EC 1.1.3.-, 1.1.3.15
   hydrogen peroxide + glyoxylate ⇌ glycolate + dioxygen  (intracellular)
   Genes: GTCCBUS3UF5_17660 or GTCCBUS3UF5_17670

17. Glycolate:NAD+ oxidoreductase (MNXR2759_i), EC 1.1.1.26, 1.1.1.29, 1.1.1.79
   H(+) + NADH(2-) + glyoxylate ⇌ glycolate + NAD(+)  (intracellular)
   Genes: GTCCBUS3UF5_17660 or GTCCBUS3UF5_17670

18. glycolate:acceptor 2-oxidoreductase (MNXR56637_i), EC 1.1.99.14
   AH2 + glyoxylate ⇌ glycolate + an oxidized electron acceptor  (intracellular)
   Genes: GTCCBUS3UF5_17660 or GTCCBUS3UF5_17670 or MetaCyc_GJY8_1819_MONOMER or MetaCyc_GJY8_1820_MONOMER or MetaCyc_GJY8_3698_MONOMER

19. meso-tartrate:NAD+ oxidoreductase (MNXR7120_i), EC 1.1.1.93, 1.3.1.7
   H(+) + NADH(2-) + 2-hydroxy-3-oxosuccinate(2-) ⇌ (2R,3S)-tartrate + NAD(+)  (intracellular)
   Genes: MetaCyc_GJY8_3938_MONOMER

20. R06180 (MNXR16467_i), EC 1.1.1.93
   H(+) + NADH(2-) + 2-hydroxy-3-oxosuccinate(2-) ⇌ NAD(+) + L-tartrate  (intracellular)
   Genes: MetaCyc_GJY8_3938_MONOMER

21. hydrogen-peroxide:hydrogen-peroxide oxidoreductase (MNXR1045_i), EC 1.11.1.21, 1.11.1.6
   2 H2O + dioxygen ⇌ 2 hydrogen peroxide  (intracellular)
   Genes: MetaCyc_GJY8_2019_MONOMER

22. 10-Formyltetrahydrofolate amidohydrolase (MNXR2317_i), EC 3.5.1.10
   H2O + 10-formyltetrahydrofolate(2-) ⇌ H(+) + formate + (6S)-5,6,7,8-tetrahydrofolate  (intracellular)
   Genes: GTCCBUS3UF5_20150 or MetaCyc_GJY8_2068_MONOMER

23. N-Formyl-L-kynurenine amidohydrolase (MNXR2258_i), EC 3.5.1.9
   H(+) + L-kynurenine zwitterion + formate ⇌ N-formyl-L-kynurenine zwitterion + H2O  (intracellular)
   Genes: GTCCBUS3UF5_26330

24. Formamide amidohydrolase (MNXR2273_i), EC 3.5.1.49
   formamide + H2O ⇌ NH4(+) + formate  (intracellular)
   Genes: MetaCyc_GJY8_1668_MONOMER or MetaCyc_GJY8_2620_MONOMER

25. L-Glutamate:ammonia ligase (ADP-forming) (MNXR32767_i), EC 6.3.1.2
   H(+) + L-glutamine zwitterion + ADP + phosphate ⇌ NH4(+) + ATP + L-glutamate  (intracellular)
   Genes: GTCCBUS3UF5_15280 or GTCCBUS3UF5_18960 or GTCCBUS3UF5_24030 or MetaCyc_GJY8_1582_MONOMER or MetaCyc_GJY8_1948_MONOMER

26. L-glutamate:ferredoxin oxidoreductase (transaminating) (MNXR35431_i), EC 1.4.7.1
   2 H(+) + 2 reduced ferredoxin + 2-oxoglutarate + L-glutamine zwitterion ⇌ 2 oxidized ferredoxin + 2 L-glutamate  (intracellular)
   Genes: MetaCyc_GJY8_1717_MONOMER

27. citrate hydro-lyase (cis-aconitate-forming) (MNXR443_i), EC 4.2.1.3, 4.2.1.4
   H2O + cis-aconitate(3-) ⇌ citrate  (intracellular)
   Genes: GTCCBUS3UF5_15490 or MetaCyc_GJY8_1603_MONOMER

28. acetyl-CoA:oxaloacetate C-acetyltransferase (thioester-hydrolysing) (MNXR1298_i), EC 2.3.3.1, 2.3.3.3, 4.1.3.7
   H2O + acetyl-CoA(4-) + oxaloacetate ⇌ H(+) + CoA + citrate  (intracellular)
   Genes: GTCCBUS3UF5_23420 or GTCCBUS3UF5_30810 or MetaCyc_GJY8_2402_MONOMER or MetaCyc_GJY8_3144_MONOMER

29. Acetyl-CoA:acetyl-CoA C-acetyltransferase (MNXR341_i), EC 2.3.1.16, 2.3.1.9
   CoA + acetoacetyl-CoA(4-) ⇌ 2 acetyl-CoA(4-)  (intracellular)
   Genes: GTCCBUS3UF5_19200 or GTCCBUS3UF5_38170

30. (R)-Methylmalonyl-CoA CoA-carbonylmutase (MNXR3604_i), EC 5.4.99.2
   succinyl-CoA(5-) ⇌ (R)-methylmalonyl-CoA(5-)  (intracellular)
   Genes: GTCCBUS3UF5_26600 or GTCCBUS3UF5_26610 or GTCCBUS3UF5_38090

31. Methylmalonyl-CoA epimerase (MNXR3601_i), EC 5.1.99.1
   (R)-methylmalonyl-CoA(5-) ⇌ (S)-methylmalonyl-CoA(5-)  (intracellular)
   Genes: GTCCBUS3UF5_26510

32. Propanoyl-CoA:carbon-dioxide ligase (ADP-forming) (MNXR4384_i), EC 6.4.1.3
   H(+) + (S)-methylmalonyl-CoA(5-) + ADP + phosphate ⇌ ATP + bicarbonate + propionyl-CoA(4-)  (intracellular)
   Genes: GTCCBUS3UF5_26500

33. (2S)-ethylmalonyl-CoA epimerase (MNXR61288_i), EC 5.1.99.1
   (2S)-ethylmalonyl-CoA ⇌ (S)-ethylmalonyl-CoA  (intracellular)
   Genes: GTCCBUS3UF5_26510

34. (3R)-3-Hydroxybutanoyl-CoA hydro-lyase (MNXR154_i), EC 1.1.1.36, 4.2.1.55
   H2O + crotonoyl-CoA(4-) ⇌ (R)-3-hydroxybutanoyl-CoA(4-)  (intracellular)